Cardiolipin Biosynthesis CL(10:0/12:0/20:1(11Z)/28:1(9Z)) (PW003925)

Organism: Saccharomyces cerevisiae S288C
Source: YMDB

Proteins
Probable 1-acyl-sn-glycerol-3-phosphate acyltransferase (SLC1, YDL052C, P33333); Glycerol-3-phosphate O-acyltransferase 1 (GPT1, YBL011W, P32784); Glycerol-3-phosphate O-acyltransferase 2 (GPT2, YKR067W, P36148); Lysophospholipid acyltransferase (ALE1, YOR175C, Q08548); CDP-diacylglycerol--glycerol-3-phosphate 3-phosphatidyltransferase (PGS1, YCL004W, P25578); Phosphatidate cytidylyltransferase (CDS1, YBR029C, P38221); Cardiolipin synthase (CRD1, YDL142C, Q07560); Lipase 5 (TGL5, YOR081C, Q12043); Lipase 4 (TGL4, YKR089C, P36165); Phosphatidylglycerophosphatase GEP4, mitochondrial (GEP4, YHR100C, P38812); Taz1p (N1NWI7); Cld1p (N1P9W4); Mitochondrial distribution and morphology protein 35 (MDM35, YKL053C-A, O60200); Mitochondrial distribution and morphology protein 10 (MDM10, YAL010C, P18409); Maintenance of mitochondrial morphology protein 1 (MMM1, YLL006W, P41800); Mitochondrial distribution and morphology protein 34 (MDM34, YGL219C, P53083); Phosphatidate cytidylyltransferase, mitochondrial (TAM41, YGR046W, P53230); Protein UPS1, mitochondrial (UPS1, YLR193C, Q05776); Lysophosphatidic acid:oleoyl-CoA acyltransferase 1 (LOA1, YPR139C, Q06508); Mitochondrial distribution and morphology protein 12 (MDM12, YOL009C, Q92328)

Metabolites
Coenzyme A; Glycerol 3-phosphate; Pyrophosphate; LPA(16:0/0:0); Cytidine triphosphate; Palmityl-CoA; Dihydroxyacetone phosphate; Cytidine monophosphate; NADPH; NADP; hexadec-2-enoyl-CoA; palmitoyl-CoA; hydron; water; phosphate; PA(16:0/16:1(9Z)); CL(10:0/12:0/20:1(11Z)/28:1(9Z)); 1-MLCL(0:0/16:0/16:0/16:0); 2-MLCL(10:0/12:0/20:1(11Z)/0:0); CDP-DG(10:0/12:0); CDP-DG(20:1(11Z)/28:1(9Z)); PA(10:0/12:0); PGP(16:0/16:0); PG(16:0/16:0); Glycerone phosphate

Reactions of these enzymes among the pathway's metabolites
1. PA(10:0/12:0) + Hydrogen Ion + Cytidine triphosphate => Pyrophosphate + CDP-DG(10:0/12:0); enzyme: Phosphatidate cytidylyltransferase (CDS1), Phosphatidate cytidylyltransferase, mitochondrial (TAM41)
2. CDP-DG(10:0/12:0) + Glycerol 3-phosphate => PGP(16:0/16:0) + Hydrogen Ion + Cytidine monophosphate; enzyme: CDP-diacylglycerol--glycerol-3-phosphate 3-phosphatidyltransferase (PGS1)
3. PGP(16:0/16:0) + water => phosphate + PG(16:0/16:0); enzyme: Phosphatidylglycerophosphatase GEP4, mitochondrial (GEP4)
4. PG(16:0/16:0) + CDP-DG(20:1(11Z)/28:1(9Z)) => Cytidine monophosphate + Hydrogen Ion + CL(10:0/12:0/20:1(11Z)/28:1(9Z)); enzyme: Cardiolipin synthase (CRD1)
5. CL(10:0/12:0/20:1(11Z)/28:1(9Z)) => 1-MLCL(0:0/16:0/16:0/16:0); enzyme: Cld1p (N1P9W4)
6. 2-MLCL(10:0/12:0/20:1(11Z)/0:0) => CL(10:0/12:0/20:1(11Z)/28:1(9Z)); enzyme: Taz1p (N1NWI7)